D-Amino acid metabolism - Campylobacter jejuni subsp. doylei 269.97
KEGG pathway cjd00470
Organism: Campylobacter jejuni subsp. doylei 269.97 (Prokaryotes > Bacteria > Campylobacterota > Campylobacter)
Derived from the reference map by orthology, which does not show that the pathway is active here.
Class: Metabolism > Metabolism of other amino acids

Reactions
  L-Arginine <=> D-Arginine (R00567, EC 5.1.1.10). Catalysed by amino-acid racemase: JJD26997_0092.
  L-Alanine <=> D-Alanine (R00401, EC 5.1.1.1). Catalysed by alanine racemase: alr (JJD26997_0907).
  D-Alanine => D-Alanyl-D-alanine. ATP + 2 D-Alanine <=> ADP + Orthophosphate + D-Alanyl-D-alanine (R01150, EC 6.3.2.4). Catalysed by D-alanine-D-alanine ligase: ddlA (JJD26997_1212).
  L-Aspartate <=> D-Aspartate (R00491, EC 5.1.1.13). Catalysed by aspartate racemase: JJD26997_0092.
  L-Glutamine <=> D-Glutamine (R00579, EC 5.1.1.10). Catalysed by amino-acid racemase: JJD26997_0092.
  D-Glutamine => D-Glutamate. D-Glutamine + H2O <=> D-Glutamate + Ammonia (R01579, EC 3.5.1.2). Catalysed by phosphoribosylformylglycinamidine synthase subunit PurQ / glutaminase: purQ (JJD26997_1417).
  D-Glutamate => UDP-N-acetylmuramoyl-L-alanyl-D-glutamate. ATP + UDP-N-acetylmuramoyl-L-alanine + D-Glutamate <=> ADP + Orthophosphate + UDP-N-acetylmuramoyl-L-alanyl-D-glutamate (R02783, EC 6.3.2.9). Catalysed by UDP-N-acetylmuramoylalanine--D-glutamate ligase: murD (JJD26997_1512).
  L-Glutamate <=> D-Glutamate (R00260, EC 5.1.1.3). Catalysed by glutamate racemase: murI (JJD26997_2013).
  L-Serine <=> D-Serine (R00589, EC 5.1.1.10). Catalysed by amino-acid racemase: JJD26997_0092.
  L-Ornithine <=> D-Ornithine (R00672, EC 5.1.1.10). Catalysed by amino-acid racemase: JJD26997_0092.
  L-Cysteine <=> D-Cysteine (R00903, EC 5.1.1.10). Catalysed by amino-acid racemase: JJD26997_0092.
  LL-2,6-Diaminoheptanedioate <=> meso-2,6-Diaminoheptanedioate (R02735, EC 5.1.1.7). Catalysed by diaminopimelate epimerase: dapF (JJD26997_1883).
  meso-2,6-Diaminoheptanedioate => L-Lysine. meso-2,6-Diaminoheptanedioate <=> L-Lysine + CO2 (R00451, EC 4.1.1.20). Catalysed by diaminopimelate decarboxylase: lysA (JJD26997_1651).
  L-Lysine <=> D-Lysine (R00460, EC 5.1.1.10). Catalysed by amino-acid racemase: JJD26997_0092.
